Fatty acid oxidation in Escherichia coli str K 12 substr MG1655star
Subsystem of AGORA2 Escherichia coli str K 12 substr MG1655star, a genome-scale metabolic model of Escherichia coli str K 12 substr MG1655star, version 2.01. It holds 10 reactions and 8 genes.

reaction | equation | compartment | EC | gene rule | PMID
acetyl-CoA C-acyltransferase (butanoyl-CoA) (r) | Acetyl-CoA + Butanoyl-CoA <-> 3-Oxohexanoyl-CoA + CoA | cytosol | 2.3.1.16 | (TAGB_RS11200 or TAGB_RS11805 or TAGB_RS19380) or (TAGB_RS19380 or TAGB_RS14335 or TAGB_RS11805 or TAGB_RS11200) | -
acetyl-CoA C-acyltransferase (hexanoyl-CoA) (r) | Acetyl-CoA + Hexanoyl-CoA (n-C6:0CoA) <-> 3-Oxooctanoyl-CoA + CoA | cytosol | 2.3.1.16 | TAGB_RS19380 or TAGB_RS11805 or TAGB_RS11200 | -
acetyl-CoA C-acyltransferase (octanoyl-CoA) (r) | Acetyl-CoA + Octanoyl-CoA (n-C8:0CoA) <-> 3-Oxodecanoyl-CoA + CoA | cytosol | 2.3.1.16 | TAGB_RS19380 or TAGB_RS11805 or TAGB_RS11200 | -
acetyl-CoA C-acyltransferase (decanoyl-CoA) (r) | Acetyl-CoA + Decanoyl-CoA (n-C10:0CoA) <-> 3-Oxododecanoyl-CoA + CoA | cytosol | 2.3.1.16 | TAGB_RS19380 or TAGB_RS11200 or TAGB_RS11805 | -
acetyl-CoA C-acyltransferase (dodecanoyl-CoA) (r) | Acetyl-CoA + Dodecanoyl-CoA (n-C12:0CoA) <-> 3-Oxotetradecanoyl-CoA + CoA | cytosol | 2.3.1.16 | TAGB_RS11805 or TAGB_RS11200 or TAGB_RS19380 | -
acetyl-CoA C-acyltransferase (tetradecanoyl-CoA) (r) | Acetyl-CoA + Tetradecanoyl-CoA (n-C14:0CoA) <-> 3-oxopalmitoyl-CoA(4-) + CoA | cytosol | 2.3.1.16 | TAGB_RS19380 or TAGB_RS11200 or TAGB_RS11805 | -
Acetyl Coenzyme A Acp Transacylase | acyl carrier protein + Acetyl-CoA <-> Acetyl-ACP + CoA | cytosol | 2.3.1.38 | TAGB_RS05490 and TAGB_RS05470 | -
Butyrobetainyl-CoA conversion to crotonobetainyl-CoA | gamma-butyrobetainyl-CoA + NAD+ <-> crotonobetainyl-CoA + H+ + NADH | cytosol | - | - | -
crotonobetainyl-CoA: carnitine CoA transferase | L-Carnitine + crotonobetainyl-CoA <-> L-Carnitinyl-CoA + crotonobetaine | cytosol | 2.8.3.21 | TAGB_RS00175 | -
Malonyl Coenzyme A-Acp Transacylase | acyl carrier protein + Malonyl-CoA <-> CoA + Malonyl-[acyl-carrier protein] | cytosol | 2.3.1.85 | TAGB_RS05475 | -